One subsystem of PSTv4 (gregmedlock/psy_recon), a genome-scale metabolic model of an organism or community that the file does not name: 6 reactions and 7 genes.
The model file names no subsystems; reactions are grouped by the subsystem or pathway that their identifiers have in BiGG, VMH, KEGG or MetaCyc, so a group may be only a fragment of its pathway.

reaction | equation | compartment | EC | gene rule | PMID
Pyruvaldehyde:NAD+ oxidoreductase | NAD + 2-Oxopropanal + H2O ⇌ NADH + Pyruvate + 2 H+ | cytosol | 1.2.1.22, 1.2.1.23, 1.2.1.3 | PSPTO_2680 | -
ATP:pyruvate,water phosphotransferase | ATP + Pyruvate + H2O → Phosphate + AMP + Phosphoenolpyruvate + 3 H+ | cytosol | 2.7.9.2 | PSPTO_2292 | -
acetyl-CoA:glyoxylate C-acetyltransferase (thioester-hydrolysing, carboxymethyl-forming) | H2O + Acetyl-CoA + Glyoxalate → CoA + H+ + L-Malate | cytosol | 2.3.3.9, 4.1.3.2 | PSPTO_0480 or PSPTO_3559 | -
(S)-malate:NAD+ oxidoreductase (decarboxylating) | L-Malate + NAD → CO2 + NADH + Pyruvate | cytosol | 1.1.1.38, 1.1.1.39 | PSPTO_3924 | -
(S)-Malate:NADP+ oxidoreductase(oxaloacetate-decarboxylating) | NADP + L-Malate → NADPH + CO2 + Pyruvate | cytosol | 1.1.1.40 | PSPTO_5134 | -
(S)-lactaldehyde:NAD+ oxidoreductase | L-Lactaldehyde + H2O + NAD ⇌ L-Lactate + NADH + 2 H+ | cytosol | 1.2.1.-, 1.2.1.21, 1.2.1.22 | PSPTO_0092 | -

Genes: PSPTO_2292, PSPTO_2680, PSPTO_3924, PSPTO_5134, PSPTO_0480, PSPTO_3559, PSPTO_0092

Subsystem: Pyruvate metabolism